One subsystem of KBase model GCF_001543175.1, a genome-scale metabolic model of Aerococcus urinae: 7 reactions and 10 genes.
The model file names no subsystems; reactions are grouped by the subsystem or pathway that their identifiers have in BiGG, VMH, KEGG or MetaCyc, so a group may be only a fragment of its pathway.

reaction | equation | compartment | EC | gene rule | PMID
nitrite transport in via proton symport, reversible | H+ [extracellular space] + Nitrite [extracellular space] <-> H+ [cytosol] + Nitrite [cytosol] | several | - | AWM73_RS04930 | -
Cadmium-translocating P-type ATPase | H2O [cytosol] + ATP [cytosol] + Cd2+ [cytosol] -> ADP [cytosol] + Phosphate [cytosol] + H+ [cytosol] + Cd2+ [extracellular space] | several | 3.6.3.3, 3.6.3.46, 3.A.3.-.- | AWM73_RS08715 and AWM73_RS08425 | -
phosphate-transporting ATPase | H2O [cytosol] + ATP [cytosol] + Phosphate [extracellular space] <-> ADP [cytosol] + 2 Phosphate [cytosol] + H+ [cytosol] | several | 3.6.3.27, 3.A.1.7.-, 7.3.2.1 | pstC [AWM73_RS01075] and pstA [AWM73_RS01080] and pstB [AWM73_RS01085] and AWM73_RS01070 | -
zinc transport via ABC system | H2O [cytosol] + ATP [cytosol] + Zn2+ [extracellular space] -> ADP [cytosol] + Phosphate [cytosol] + Zn2+ [cytosol] + H+ [cytosol] | several | 3.A.1.15.-, 7.2.2.s | AWM73_RS01590 and AWM73_RS01585 and AWM73_RS01580 | -
ATP phosphohydrolase (ferric-ion-transporting) | H2O [cytosol] + ATP [cytosol] + fe3 [extracellular space] -> ADP [cytosol] + Phosphate [cytosol] + H+ [cytosol] + fe3 [cytosol] | several | 3.6.3.30, 7.2.2.e | - | -
Mercury (Hg+2) ABC transporter | H2O [cytosol] + ATP [cytosol] + Hg2+ [cytosol] -> ADP [cytosol] + Phosphate [cytosol] + H+ [cytosol] + Hg2+ [extracellular space] | several | - | AWM73_RS08715 and AWM73_RS08425 | -
Hydrogen sulfide oxidation | Sulfate + H+ -> 2 O2 + H2S | cytosol | - | - | -

Subsystem: Inorganic Ion Transport and Metabolism